AGORA2 Enterococcus faecalis Ned10: Glutathione metabolism
Organism: Enterococcus faecalis Ned10
4 reactions and 4 genes.

1. Alanyl Aminopeptidase (Cys-Gly), EC 3.4.11.1, 3.4.11.2, 3.4.11.23, 3.4.13.-, 3.4.13.18
   L-cysteinylglycine + H2O => L-cysteine + Glycine  (cytosol)
   Genes: UM7_RS14080 or UM7_RS08640

2. Gamma-Glutamylcysteine Synthetase, EC 6.3.2.2
   ATP + L-cysteine + L-glutamate => ADP + gamma-L-Glutamyl-L-cysteine + H+ + phosphate  (cytosol)
   Genes: UM7_RS18315

3. Glutathione Synthetase, EC 6.3.2.3
   ATP + gamma-L-Glutamyl-L-cysteine + Glycine => ADP + Reduced glutathione + H+ + phosphate  (cytosol)
   Genes: UM7_RS18315

4. glutathione disulfide reductase, EC 1.8.1.7
   2 Reduced glutathione + NADP+ <=> Oxidized glutathione + H+ + NADPH  (cytosol)
   Genes: UM7_RS19090